Cofactor and Prosthetic Group Biosynthesis, FeS clusters metabolism in an organism or community that the file does not name
Subsystem of CP058975 (sDiegoMart/coralme), a genome-scale metabolic model of an organism or community that the file does not name. It holds 3 reactions and 5 genes.
The model file names no subsystems; reactions are grouped by the subsystem or pathway that their identifiers have in BiGG, VMH, KEGG or MetaCyc, so a group may be only a fragment of its pathway.

1. ISC 2Fe 2S Synthesis (I2FE2SSfdx), EC 2.8.1.7
   2 Fe2+ + IscU scaffold protein + 2 IscS with bound sulfur + 2 Ferredoxin oxided form 2Fe 2S => 4 H+ + IscU with bound [2Fe-2S] cluster + 2 IscS sulfur acceptor protein + 2 Ferredoxin oxided form 2Fe 2S  (cytosol)
   Genes: G_PA14_14800 [HXW90_25865] and G_PA14_14750 [HXW90_25880] and (G_PA14_14730 [HXW90_25890] or G_PA14_37830 [HXW90_10335]) and G_PA14_14740 [HXW90_25885]

2. ISC 2Fe 2S Synthesis II (I2FE2SS2fdx), EC 2.8.1.7
   2 Fe2+ + IscU with bound [2Fe-2S] cluster + 2 IscS with bound sulfur + 2 Ferredoxin oxided form 2Fe 2S => 4 H+ + 2 IscS sulfur acceptor protein + IscU with two bound [2Fe-2S] clusters + 2 Ferredoxin oxided form 2Fe 2S  (cytosol)
   Genes: G_PA14_14800 [HXW90_25865] and G_PA14_14750 [HXW90_25880] and (G_PA14_14730 [HXW90_25890] or G_PA14_37830 [HXW90_10335]) and G_PA14_14740 [HXW90_25885]

3. ISC 4Fe 4S Reduction (I4FE4SRfdx)
   4 H+ + IscU with two bound [2Fe-2S] clusters + 2 Ferredoxin oxided form 2Fe 2S => IscU with bound [4Fe-4S] cluster + 2 Ferredoxin oxided form 2Fe 2S  (cytosol)
   Genes: G_PA14_14800 [HXW90_25865] and G_PA14_14740 [HXW90_25885]